curated_model_2017_09_19_15:20:31 (gulermalaria/iPfal17_curation): Exchange/demand reaction
Organism: an organism or community that the file does not name
83 reactions.
The model file names no subsystems; reactions are grouped by the subsystem or pathway that their identifiers have in BiGG, VMH, KEGG or MetaCyc, so a group may be only a fragment of its pathway.

Boundary reactions, extracellular, both ways: 4_Aminobutanoate; Acetate; Acetaldehyde; Adenine; Adenosine; 2_Oxoglutarate; L_Alanine; L_Arginine; L_Asparagine; L_Aspartate; Choline; Citrate; CO2; L_Cysteine; Cytidine; Deoxyadenosine; Deoxycytidine; Dodecanoate n C120; Deoxyguanosine; Deoxyinosine; Deoxyuridine; Ethanolamine; Fe2; Formate; D_Fructose; Fumarate; D Glucose 6 phosphate; D_Glucosamine; L_Glutamine; L_Glutamate; Glycine; Glycerol; Guanosine; Oxidized_glutathione; Reduced_glutathione; Guanine; H; H2O; Hydrogen_peroxide; Hexadecanoate n C160; L_Histidine; Hypoxanthine; L_Isoleucine; myo_Inositol; Inosine; D_Lactate; L_Leucine; L_Lysine; L_Malate; Maltose; D_Mannose; L_Methionine; Nicotinate; Ammonium; Nitric_oxide; Nitrite; Nitrate; O2; octadecanoate n C180; octadecenoate n C181; Ornithine; L_Phenylalanine; Phosphate; R_Pantothenate; L_Proline; Putrescine; D_Sorbitol; L_Serine; Sulfate; Spermidine; Succinate; Thiamin; L_Threonine; L_Tryptophan; tetradecanoate n C140; L_Tyrosine; Uracil; Urea; Uridine; L_Valine; Xanthine; Xanthosine.
Boundary reactions, extracellular, enters the system: Pyruvate.